Membrane Lipid Metabolism in an organism or community that the file does not name
Subsystem of SRR9205572.asm1 (Gibbons-Lab/2021_microbiome_course_data), a genome-scale metabolic model of an organism or community that the file does not name. It holds 36 reactions and 14 genes.
The model file names no subsystems; reactions are grouped by the subsystem or pathway that their identifiers have in BiGG, VMH, KEGG or MetaCyc, so a group may be only a fragment of its pathway.

- FAD + Hexanoyl-CoA (n-C6:0CoA) <=> FADH2 + Trans-Hex-2-enoyl-CoA in the cytosol. Acyl-CoA dehydrogenase (hexanoyl-CoA) (EC 1.3.99.3), encoded by k141_44_9. MetaNetX MNXR95303.
- (S)-3-Hydroxyhexanoyl-CoA <=> H2O + Trans-Hex-2-enoyl-CoA in the cytosol. 3-hydroxyacyl-CoA dehydratase (3-hydroxyhexanoyl-CoA) (EC 4.2.1.17, 4.2.1.74), encoded by k141_119_119. Rhea 30547, 30548; KEGG R04749; MetaNetX MNXR97886.
- FAD + Octanoyl-CoA (n-C8:0CoA) <=> FADH2 + Trans-Oct-2-enoyl-CoA in the cytosol. Acyl-CoA dehydrogenase (octanoyl-CoA) (EC 1.3.3.6, 1.3.8.7, 1.3.8.8, 1.3.99.-, 1.3.99.3), encoded by k141_44_9. Rhea 30943, 30944; KEGG R03777; MetaNetX MNXR95304.
- (S)-3-Hydroxyoctanoyl-CoA <=> H2O + Trans-Oct-2-enoyl-CoA in the cytosol. 3-hydroxyacyl-CoA dehydratase (3-hydroxyoctanoyl-CoA) (EC 4.2.1.17, 4.2.1.74), encoded by k141_119_119. Rhea 31199, 31200; KEGG R04746; MetaNetX MNXR97888.
- Decanoyl-CoA (n-C10:0CoA) + FAD <=> Trans-Dec-2-enoyl-CoA + FADH2 in the cytosol. Acyl-CoA dehydrogenase (decanoyl-CoA) (EC 1.3.99.3), encoded by k141_44_9. MetaNetX MNXR95298.
- (S)-3-Hydroxydecanoyl-CoA <=> Trans-Dec-2-enoyl-CoA + H2O in the cytosol. 3-hydroxyacyl-CoA dehydratase (3-hydroxydecanoyl-CoA) (EC 4.2.1.17, 4.2.1.74), encoded by k141_119_119. Rhea 31191, 31192; KEGG R04744; MetaNetX MNXR97889.
- Dodecanoyl-CoA (n-C12:0CoA) + FAD <=> Trans-Dodec-2-enoyl-CoA + FADH2 in the cytosol. Acyl-CoA dehydrogenase (dodecanoyl-CoA) (EC 1.3.3.6, 1.3.8.7, 1.3.8.8, 1.3.99.-, 1.3.99.3), encoded by k141_44_9. Rhea 31039, 31040; KEGG R03857; MetaNetX MNXR95299.
- (S)-3-Hydroxydodecanoyl-CoA <=> Trans-Dodec-2-enoyl-CoA + H2O in the cytosol. 3-hydroxyacyl-CoA dehydratase (3-hydroxydodecanoyl-CoA) (EC 4.2.1.17, 4.2.1.74), encoded by k141_119_119. Rhea 31075, 31076; KEGG R04170; MetaNetX MNXR97890.
- FAD + Tetradecanoyl-CoA (n-C14:0CoA) <=> FADH2 + Trans-Tetradec-2-enoyl-CoA in the cytosol. Acyl-CoA dehydrogenase (tetradecanoyl-CoA) (EC 1.3.3.6, 1.3.8.7, 1.3.8.8, 1.3.8.9, 1.3.99.-, 1.3.99.3), encoded by k141_44_9. Rhea 28358, 28359; KEGG R03990; MetaNetX MNXR95300.
- Tetradecenoyl-CoA (n-C14:1CoA) <=> Trans-Tetradec-2-enoyl-CoA in the cytosol. 3-cis-2-trans-enoyl-CoA isomerase (EC 5.3.3.8), encoded by k141_119_119. MetaNetX MNXR96940.
- (S)-3-Hydroxytetradecanoyl-CoA <=> H2O + Trans-Tetradec-2-enoyl-CoA in the cytosol. 3-hydroxyacyl-CoA dehydratase (3-hydroxytetradecanoyl-CoA) (EC 4.2.1.17, 4.2.1.74), encoded by k141_119_119. Rhea 31171, 31172; KEGG R04740; MetaNetX MNXR97891.
- FAD + Stearoyl-CoA (n-C18:0CoA) <=> FADH2 + Trans-Octadec-2-enoyl-CoA in the cytosol. Acyl-CoA dehydrogenase (octadecanoyl-CoA), encoded by k141_44_9. Rhea 40843, 40844; MetaNetX MNXR95317.
- Octadecenoyl-CoA (n-C18:1CoA) <=> Trans-Octadec-2-enoyl-CoA in the cytosol. 3-cis-2-trans-enoyl-CoA isomerase (EC 5.3.3.8), encoded by k141_119_119. MetaNetX MNXR96942.
- (S)-3-Hydroxyoctadecanoyl-CoA <=> H2O + Trans-Octadec-2-enoyl-CoA in the cytosol. 3-hydroxyacyl-CoA dehydratase (3-hydroxyoctadecanoyl-CoA) (EC 4.2.1.134, 4.2.1.17), encoded by k141_119_119. MetaNetX MNXR97893.
- Hexadecenoyl-CoA (n-C16:1CoA) <=> Trans-Hexadec-2-enoyl-CoA in the cytosol. 3-cis-2-trans-enoyl-CoA isomerase (EC 5.3.3.8), encoded by k141_119_119. MetaNetX MNXR96941.
- FAD + Palmitoyl-CoA (n-C16:0CoA) <=> FADH2 + Trans-Hexadec-2-enoyl-CoA in the cytosol. Acyl-CoA dehydrogenase (hexadecanoyl-CoA) (EC 1.3.3.6, 1.3.8.7, 1.3.8.8, 1.3.8.9, 1.3.99.-, 1.3.99.3), encoded by k141_44_9. Rhea 30747, 30748; KEGG R01279; MetaNetX MNXR95301.
- (S)-3-Hydroxyhexadecanoyl-CoA <=> H2O + Trans-Hexadec-2-enoyl-CoA in the cytosol. 3-hydroxyacyl-CoA dehydratase (3-hydroxyhexadecanoyl-CoA) (EC 4.2.1.17, 4.2.1.74), encoded by k141_119_119. Rhea 31163, 31164; KEGG R04738; MetaNetX MNXR97892.
- (S)-3-Hydroxybutanoyl-CoA <=> Crotonoyl-CoA + H2O in the cytosol. 3-hydroxyacyl-CoA dehydratase (3-hydroxybutanoyl-CoA) (EC 4.2.1.150, 4.2.1.17, 4.2.1.55), encoded by k141_119_119. Rhea 26558, 26559; KEGG R03026; MetaNetX MNXR97883.
- Crotonoyl-CoA + FADH2 => Butanoyl-CoA + FAD in the cytosol. Acyl-CoA dehydrogenase (butanoyl-CoA), encoded by k141_44_7 or k141_44_8 or k141_44_9.
- Acetyl-CoA + Butanoyl-CoA <=> 3-Oxohexanoyl-CoA + CoA in the cytosol. Acetyl-CoA C-acyltransferase (butanoyl-CoA) (r) (EC 2.3.1.16, 2.3.1.9), no gene assigned. Rhea 31111, 31112; KEGG R01177; MetaNetX MNXR95196.
- Butanoyl-CoA + FAD => Crotonoyl-CoA + FADH2 in the cytosol. Acyl-CoA dehydrogenase (butanoyl-CoA) (EC 1.3.3.6, 1.3.8.1, 1.3.8.7, 1.3.99.-, 1.3.99.3), encoded by k141_44_9. Rhea 24004, 24005; KEGG R01175; MetaNetX MNXR95302.
- (S)-3-Hydroxybutanoyl-CoA + NAD+ => Acetoacetyl-CoA + H+ + NADH in the cytosol. 3-hydroxyacyl-CoA dehydrogenase (acetoacetyl-CoA) (EC 1.1.1.35), encoded by k141_39_321. Rhea 30799, 30800; KEGG R01975; MetaNetX MNXR100541.
- (S)-3-Hydroxyhexanoyl-CoA + NAD+ => 3-Oxohexanoyl-CoA + H+ + NADH in the cytosol. 3-hydroxyacyl-CoA dehydrogenase (3-oxohexanoyl-CoA) (EC 1.1.1.211, 1.1.1.35), encoded by k141_39_321. Rhea 31143, 31144; KEGG R04748; MetaNetX MNXR100543.
- (S)-3-Hydroxyoctanoyl-CoA + NAD+ => 3-Oxooctanoyl-CoA + H+ + NADH in the cytosol. 3-hydroxyacyl-CoA dehydrogenase (3-oxooctanoyl-CoA) (EC 1.1.1.211, 1.1.1.35), encoded by k141_39_321. Rhea 31195, 31196; KEGG R04745; MetaNetX MNXR100544.
- (S)-3-Hydroxydecanoyl-CoA + NAD+ => 3-Oxodecanoyl-CoA + H+ + NADH in the cytosol. 3-hydroxyacyl-CoA dehydrogenase (3-oxodecanoyl-CoA) (EC 1.1.1.211, 1.1.1.35), encoded by k141_39_321. Rhea 31187, 31188; KEGG R04743; MetaNetX MNXR100545.
- (S)-3-Hydroxydodecanoyl-CoA + NAD+ => 3-Oxododecanoyl-CoA + H+ + NADH in the cytosol. 3-hydroxyacyl-CoA dehydrogenase (3-oxododecanoyl-CoA) (EC 1.1.1.211, 1.1.1.35), encoded by k141_39_321. Rhea 31179, 31180; KEGG R04741; MetaNetX MNXR100546.
- (S)-3-Hydroxytetradecanoyl-CoA + NAD+ => 3-Oxotetradecanoyl-CoA + H+ + NADH in the cytosol. 3-hydroxyacyl-CoA dehydrogenase (3-oxotetradecanoyl-CoA) (EC 1.1.1.211, 1.1.1.35), encoded by k141_39_321. Rhea 31167, 31168; KEGG R04739; MetaNetX MNXR100547.
- (S)-3-Hydroxyhexadecanoyl-CoA + NAD+ => 3-Oxohexadecanoyl-CoA + H+ + NADH in the cytosol. 3-hydroxyacyl-CoA dehydrogenase (3-oxohexadecanoyl-CoA) (EC 1.1.1.211, 1.1.1.35), encoded by k141_39_321. Rhea 31159, 31160; KEGG R04737; MetaNetX MNXR100548.
- Acetyl-CoA + Tetradecanoyl-CoA (n-C14:0CoA) <=> 3-Oxohexadecanoyl-CoA + CoA in the cytosol. Acetyl-CoA C-acyltransferase (tetradecanoyl-CoA) (r) (EC 2.3.1.155, 2.3.1.16, 2.3.1.9), no gene assigned. Rhea 18161, 18162; KEGG R03991; MetaNetX MNXR95203.
- (S)-3-Hydroxyoctadecanoyl-CoA + NAD+ => 3-Oxooctadecanoyl-CoA + H+ + NADH in the cytosol. 3-hydroxyacyl-CoA dehydrogenase (3-oxooctadecanoyl-CoA) (EC 1.1.1.35), encoded by k141_119_119. MetaNetX MNXR100549.
- 3-Oxooctadecanoyl-CoA + CoA <=> Acetyl-CoA + Palmitoyl-CoA (n-C16:0CoA) in the cytosol. Acetyl-CoA acyltransferase (hexadecanoyl-CoA), (r), no gene assigned. Rhea 35279, 35280; MetaNetX MNXR95204.
- Acetyl-CoA + ATP + Bicarbonate => ADP + H+ + Malonyl CoA + Phosphate in the cytosol. Acetyl-CoA carboxylase (EC 6.4.1.2), encoded by k141_106_68 or k141_106_69 or k141_121_19 or k141_39_93 or (k141_106_69 and k141_106_70) or (k141_106_70 and k141_121_19) or (k141_121_19 and k141_121_21) or (k141_121_19 and k141_50_26). Rhea 11308, 11309; KEGG R00742; MetaNetX MNXR95219.
- Acyl carrier protein + Malonyl CoA <=> CoA + Malonyl-[acyl-carrier protein] in the cytosol. Malonyl-CoA-ACP transacylase (EC 2.3.1.-, 2.3.1.0, 2.3.1.39, 2.3.1.85, 2.3.1.86), encoded by k141_39_187 or (k141_39_187 and k141_60_125). KEGG R01626; MetaNetX MNXR101421.
- Acetyl-CoA + Propanoyl-CoA <=> 3-Ocopentanoyl-CoA + CoA in the cytosol. Acetyl-CoA C-acyltransferase (3-oxovaleryl-CoA), no gene assigned. MetaNetX MNXR105195.
- 3-Ocopentanoyl-CoA + H+ + NADH <=> 3-Hydroxypentoyl-CoA + NAD+ in the cytosol. 3-hydroxyacyl-CoA dehydrogenase (3-hydroxyacyl-CoA dehydrogenase (3-oxovaleryl-CoA)), encoded by k141_39_321. MetaNetX MNXR100745.
- 3-Hydroxypentoyl-CoA <=> H2O + Pent-2-enoyl-CoA in the cytosol. 3-hydroxyacyl-CoA dehydratase (3-hydroxypentanoyl-CoA), encoded by k141_119_119. MetaNetX MNXR105198.

Genes: k141_106_68, k141_106_69, k141_121_19, k141_39_93, k141_106_70, k141_121_21, k141_50_26, k141_44_9, k141_44_7, k141_44_8, k141_119_119, k141_39_321, k141_39_187, k141_60_125